A KEGG organism pathway
Organism: Leptolyngbya sp. O-77 (Prokaryotes > Bacteria > Cyanobacteriota > Leptolyngbya)
Derived from the reference map by orthology, which does not show that the pathway is active here.

## Reaction sequence 1
1. 5-Phospho-alpha-D-ribose 1-diphosphate + L-Glutamine => 5-Phosphoribosylamine. 5-Phosphoribosylamine + Diphosphate + L-Glutamate <=> L-Glutamine + 5-Phospho-alpha-D-ribose 1-diphosphate + H2O (R01072, EC 2.4.2.14). Catalysed by amidophosphoribosyltransferase: purF (O77CONTIG1_02840).
2. 5-Phosphoribosylamine => 5'-Phosphoribosylglycinamide. ATP + 5-Phosphoribosylamine + Glycine <=> ADP + Orthophosphate + 5'-Phosphoribosylglycinamide (R04144, EC 6.3.4.13). Catalysed by phosphoribosylamine---glycine ligase: purD (O77CONTIG1_02472).
3. 5'-Phosphoribosylglycinamide => 5'-Phosphoribosyl-N-formylglycinamide. 10-Formyltetrahydrofolate + 5'-Phosphoribosylglycinamide <=> Tetrahydrofolate + 5'-Phosphoribosyl-N-formylglycinamide (R04325, EC 2.1.2.2). Catalysed by phosphoribosylglycinamide formyltransferase 1: purN (O77CONTIG1_01534).
4. 5'-Phosphoribosyl-N-formylglycinamide => 2-(Formamido)-N1-(5'-phosphoribosyl)acetamidine. ATP + 5'-Phosphoribosyl-N-formylglycinamide + L-Glutamine + H2O <=> ADP + Orthophosphate + 2-(Formamido)-N1-(5'-phosphoribosyl)acetamidine + L-Glutamate (R04463, EC 6.3.5.3). Catalysed by phosphoribosylformylglycinamidine synthase subunit PurS: O77CONTIG1_01011; phosphoribosylformylglycinamidine synthase subunit PurQ / glutaminase: purQ (O77CONTIG1_01010); phosphoribosylformylglycinamidine synthase subunit PurL: purL (O77CONTIG1_02841).
5. 2-(Formamido)-N1-(5'-phosphoribosyl)acetamidine => Aminoimidazole ribotide. ATP + 2-(Formamido)-N1-(5'-phosphoribosyl)acetamidine <=> ADP + Orthophosphate + Aminoimidazole ribotide (R04208, EC 6.3.3.1). Catalysed by phosphoribosylformylglycinamidine cyclo-ligase: purM (O77CONTIG1_04016).
6. Aminoimidazole ribotide => 5-Carboxyamino-1-(5-phospho-D-ribosyl)imidazole. ATP + Aminoimidazole ribotide + HCO3- <=> ADP + Orthophosphate + 5-Carboxyamino-1-(5-phospho-D-ribosyl)imidazole (R07404, EC 6.3.4.18). Catalysed by 5-(carboxyamino)imidazole ribonucleotide synthase: purK (O77CONTIG1_00630).
7. 5-Carboxyamino-1-(5-phospho-D-ribosyl)imidazole <=> 1-(5-Phospho-D-ribosyl)-5-amino-4-imidazolecarboxylate (R07405, EC 5.4.99.18). Catalysed by 5-(carboxyamino)imidazole ribonucleotide mutase: purE (O77CONTIG1_01496).
8. 1-(5-Phospho-D-ribosyl)-5-amino-4-imidazolecarboxylate <=> 1-(5'-Phosphoribosyl)-5-amino-4-(N-succinocarboxamide)-imidazole. ATP + 1-(5-Phospho-D-ribosyl)-5-amino-4-imidazolecarboxylate + L-Aspartate <=> ADP + Orthophosphate + 1-(5'-Phosphoribosyl)-5-amino-4-(N-succinocarboxamide)-imidazole (R04591, EC 6.3.2.6). Catalysed by phosphoribosylaminoimidazole-succinocarboxamide synthase: purC (O77CONTIG1_00248).
9. 1-(5'-Phosphoribosyl)-5-amino-4-(N-succinocarboxamide)-imidazole <=> 1-(5'-Phosphoribosyl)-5-amino-4-imidazolecarboxamide. 1-(5'-Phosphoribosyl)-5-amino-4-(N-succinocarboxamide)-imidazole <=> Fumarate + 1-(5'-Phosphoribosyl)-5-amino-4-imidazolecarboxamide (R04559, EC 4.3.2.2). Catalysed by adenylosuccinate lyase: purB (O77CONTIG1_04018).
10. 1-(5'-Phosphoribosyl)-5-amino-4-imidazolecarboxamide => 1-(5'-Phosphoribosyl)-5-formamido-4-imidazolecarboxamide. 10-Formyltetrahydrofolate + 1-(5'-Phosphoribosyl)-5-amino-4-imidazolecarboxamide <=> Tetrahydrofolate + 1-(5'-Phosphoribosyl)-5-formamido-4-imidazolecarboxamide (R04560, EC 2.1.2.3). Catalysed by phosphoribosylaminoimidazolecarboxamide formyltransferase / IMP cyclohydrolase: purH (O77CONTIG1_00909).
11. 1-(5'-Phosphoribosyl)-5-formamido-4-imidazolecarboxamide <=> IMP. IMP + H2O <=> 1-(5'-Phosphoribosyl)-5-formamido-4-imidazolecarboxamide (R01127, EC 3.5.4.10). Catalysed by phosphoribosylaminoimidazolecarboxamide formyltransferase / IMP cyclohydrolase: purH.

## Reaction sequence 2 (genes listed for only part of it)
1. AMP => IMP. Reaction R00181. No gene is listed for this step.
2. IMP => Inosine. IMP + H2O <=> Inosine + Orthophosphate (R01126, EC 3.1.3.5). Catalysed by 5'/3'-nucleotidase: surE_1 (O77CONTIG1_00710), surE_2 (O77CONTIG1_01488); 5'-nucleotidase / UDP-sugar diphosphatase: yfkN (O77CONTIG1_02086).
3. From the substrate of step 1: AMP => Adenosine. AMP + H2O <=> Adenosine + Orthophosphate (R00183, EC 3.1.3.5). Catalysed by 5'/3'-nucleotidase: surE_1, surE_2; 5'-nucleotidase / UDP-sugar diphosphatase: yfkN.
4. Adenosine => Inosine. Adenosine + H2O <=> Inosine + Ammonia (R01560, EC 3.5.4.4). Catalysed by adenosine deaminase: O77CONTIG1_00914; purine-nucleoside/S-methyl-5'-thioadenosine phosphorylase / adenosine deaminase: O77CONTIG1_01707.
5. Inosine <=> Hypoxanthine. Inosine + Orthophosphate <=> Hypoxanthine + alpha-D-Ribose 1-phosphate (R01863, EC 2.4.2.1). Catalysed by purine-nucleoside/S-methyl-5'-thioadenosine phosphorylase / adenosine deaminase: O77CONTIG1_01707.
6. Hypoxanthine => Xanthine. Hypoxanthine + NAD+ + H2O <=> Xanthine + NADH + H+ (R01768, EC 1.17.1.4). Catalysed by xanthine dehydrogenase small subunit: ndhF (O77CONTIG1_03488); xanthine dehydrogenase large subunit: pucD (O77CONTIG1_03489).
7. Xanthine => Urate. Xanthine + NAD+ + H2O <=> Urate + NADH + H+ (R02103, EC 1.17.1.4). Catalysed by xanthine dehydrogenase small subunit: ndhF; xanthine dehydrogenase large subunit: pucD.

## Reaction sequence 3
1. IMP => Xanthosine 5'-phosphate. IMP + NAD+ + H2O <=> Xanthosine 5'-phosphate + NADH + H+ (R01130, EC 1.1.1.205). Catalysed by IMP dehydrogenase: O77CONTIG1_02542.
2. Xanthosine 5'-phosphate => GMP. ATP + Xanthosine 5'-phosphate + Ammonia <=> AMP + Diphosphate + GMP (R01230, EC 6.3.5.2). Catalysed by GMP synthase (glutamine-hydrolysing): guaA (O77CONTIG1_02700). Alternatively: ATP + Xanthosine 5'-phosphate + L-Glutamine + H2O <=> AMP + Diphosphate + GMP + L-Glutamate (R01231, EC 6.3.5.2). Catalysed by GMP synthase (glutamine-hydrolysing): guaA.
3. GMP <=> GDP. ATP + GMP <=> ADP + GDP (R00332, EC 2.7.4.8). Catalysed by guanylate kinase: gmk (O77CONTIG1_02603).
4. GDP <=> GTP. ATP + GDP <=> ADP + GTP (R00330, EC 2.7.4.6). Catalysed by nucleoside-diphosphate kinase: ndk (O77CONTIG1_03553).

## Reaction sequence 4
1. IMP => N6-(1,2-Dicarboxyethyl)-AMP. GTP + IMP + L-Aspartate <=> GDP + Orthophosphate + N6-(1,2-Dicarboxyethyl)-AMP (R01135, EC 6.3.4.4). Catalysed by adenylosuccinate synthase: purA (O77CONTIG1_00915).
2. N6-(1,2-Dicarboxyethyl)-AMP => AMP. N6-(1,2-Dicarboxyethyl)-AMP <=> Fumarate + AMP (R01083, EC 4.3.2.2). Catalysed by adenylosuccinate lyase: purB.
3. AMP <=> ADP. ATP + AMP <=> 2 ADP (R00127, EC 2.7.4.3). Catalysed by adenylate kinase: adk (O77CONTIG1_01991).
4. ADP <=> ATP. ATP + NDP <=> ADP + Nucleoside triphosphate (R00331, EC 2.7.4.6). Catalysed by nucleoside-diphosphate kinase: ndk.

## Reaction sequence 5
1. GMP => Guanosine. GMP + H2O <=> Guanosine + Orthophosphate (R01227, EC 3.1.3.5). Catalysed by 5'/3'-nucleotidase: surE_1, surE_2; 5'-nucleotidase / UDP-sugar diphosphatase: yfkN.
2. Guanosine <=> Guanine. Guanosine + Orthophosphate <=> Guanine + alpha-D-Ribose 1-phosphate (R02147, EC 2.4.2.1). Catalysed by purine-nucleoside/S-methyl-5'-thioadenosine phosphorylase / adenosine deaminase: O77CONTIG1_01707.
3. Guanine => Xanthine. Guanine + H2O <=> Xanthine + Ammonia (R01676, EC 3.5.4.3). Catalysed by guanine deaminase: guaD (O77CONTIG1_03446).
4. Xanthine => Urate. Reaction R02103 (ndhF, pucD), as in step 7 of reaction sequence 2.

## Reaction sequence 6 (genes listed for only part of it)
1. Xanthine => Urate. Reaction R02103 (ndhF, pucD), as in step 7 of reaction sequence 2.
2. Urate => 5-Hydroxyisourate. Urate + NADH + H+ + Oxygen <=> 5-Hydroxyisourate + NAD+ + H2O (R09514, EC 1.14.13.113). Catalysed by FAD-dependent urate hydroxylase: hpxO (O77CONTIG1_04142).
3. 5-Hydroxyisourate => 5-Hydroxy-2-oxo-4-ureido-2,5-dihydro-1H-imidazole-5-carboxylate. 5-Hydroxyisourate + H2O <=> 5-Hydroxy-2-oxo-4-ureido-2,5-dihydro-1H-imidazole-5-carboxylate (R06601, EC 3.5.2.17). Catalysed by 5-hydroxyisourate hydrolase: pucM (O77CONTIG1_04143).
4. 5-Hydroxy-2-oxo-4-ureido-2,5-dihydro-1H-imidazole-5-carboxylate => (S)-Allantoin. 5-Hydroxy-2-oxo-4-ureido-2,5-dihydro-1H-imidazole-5-carboxylate <=> (S)-Allantoin + CO2 (R06604, EC 4.1.1.97). Catalysed by 2-oxo-4-hydroxy-4-carboxy-5-ureidoimidazoline decarboxylase: pucL (O77CONTIG1_04096).
5. (S)-Allantoin <=> Allantoate. (S)-Allantoin + H2O <=> Allantoate (R02425, EC 3.5.2.5). Catalysed by allantoinase: pgdA_2 (O77CONTIG1_00327).
6. Allantoate <=> Urea. Reaction R02422. No gene is listed for this step.

## Further reactions
D-Ribose 5-phosphate => 5-Phospho-alpha-D-ribose 1-diphosphate. ATP + D-Ribose 5-phosphate <=> AMP + 5-Phospho-alpha-D-ribose 1-diphosphate (R01049, EC 2.7.6.1). Catalysed by ribose-phosphate pyrophosphokinase: prs (O77CONTIG1_01136).
1-(5'-Phosphoribosyl)-5-amino-4-imidazolecarboxamide <=> 5-Amino-4-imidazolecarboxyamide. 1-(5'-Phosphoribosyl)-5-amino-4-imidazolecarboxamide + Diphosphate <=> 5-Amino-4-imidazolecarboxyamide + 5-Phospho-alpha-D-ribose 1-diphosphate (R04378, EC 2.4.2.7). Catalysed by adenine phosphoribosyltransferase: apt (O77CONTIG1_01079).
dAMP <=> dADP. ATP + dAMP <=> ADP + dADP (R01547, EC 2.7.4.3). Catalysed by adenylate kinase: adk.
dADP <=> dATP. ATP + dADP <=> ADP + dATP (R01137, EC 2.7.4.6). Catalysed by nucleoside-diphosphate kinase: ndk.
dAMP <=> Deoxyadenosine. dAMP + H2O <=> Deoxyadenosine + Orthophosphate (R02088, EC 3.1.3.5). Catalysed by 5'/3'-nucleotidase: surE_1, surE_2; 5'-nucleotidase / UDP-sugar diphosphatase: yfkN.
Deoxyadenosine => Deoxyinosine. Deoxyadenosine + H2O <=> Deoxyinosine + Ammonia (R02556, EC 3.5.4.4). Catalysed by adenosine deaminase: O77CONTIG1_00914.
AMP <=> Adenine. AMP + Diphosphate <=> Adenine + 5-Phospho-alpha-D-ribose 1-diphosphate (R00190, EC 2.4.2.7). Catalysed by adenine phosphoribosyltransferase: apt.
Adenosine <=> Adenine. Adenosine + Orthophosphate <=> Adenine + alpha-D-Ribose 1-phosphate (R01561, EC 2.4.2.1). Catalysed by purine-nucleoside/S-methyl-5'-thioadenosine phosphorylase / adenosine deaminase: O77CONTIG1_01707.
Xanthosine 5'-phosphate => Xanthosine. Xanthosine 5'-phosphate + H2O <=> Xanthosine + Orthophosphate (R02719, EC 3.1.3.5). Catalysed by 5'/3'-nucleotidase: surE_1, surE_2; 5'-nucleotidase / UDP-sugar diphosphatase: yfkN.
(S)-Allantoin <=> (R)(-)-Allantoin (R03925, EC 5.1.99.3). Catalysed by allantoin racemase: O77CONTIG1_04140.
Urea => HCO3- + Ammonia. Urea + 2 H2O <=> HCO3- + 2 Ammonia (R13420, EC 3.5.1.5). Catalysed by urease subunit alpha: ureC (O77CONTIG1_00454); urease subunit beta: ureB (O77CONTIG1_02823), ureB1 (O77CONTIG1_02824); urease subunit gamma: ureA (O77CONTIG1_02825).
P1,P4-Bis(5'-adenosyl)tetraphosphate => ATP. P1,P4-Bis(5'-adenosyl)tetraphosphate + H2O <=> ATP + AMP (R00184, EC 3.6.1.17). Catalysed by bis(5'-nucleosidyl)-tetraphosphatase: mutT4 (O77CONTIG1_03305).
ATP => 3',5'-Cyclic AMP. ATP <=> 3',5'-Cyclic AMP + Diphosphate (R00089, EC 4.6.1.1). Catalysed by adenylate cyclase: cyaA_1 (O77CONTIG1_01045), cyaA_2 (O77CONTIG1_01269), cyaA_3 (O77CONTIG1_01631), cyaB (O77CONTIG1_01924), cya_7 (O77CONTIG1_02215), cyaA_4 (O77CONTIG1_02558), cya_16 (O77CONTIG1_04103), cyaA_6 (O77CONTIG1_04299).
3',5'-Cyclic AMP => AMP. 3',5'-Cyclic AMP + H2O <=> AMP (R00191, EC 3.1.4.53). Catalysed by 3',5'-cyclic-AMP phosphodiesterase: cpdA_2 (O77CONTIG1_02437).
ATP => dATP. dATP + Thioredoxin disulfide + H2O <=> ATP + Thioredoxin (R02014, EC 1.17.4.2). Catalysed by ribonucleotide reductase, class II: rtpR (O77CONTIG1_02868).
dGDP <=> dGTP. ATP + dGDP <=> ADP + dGTP (R01857, EC 2.7.4.6). Catalysed by nucleoside-diphosphate kinase: ndk.
dGTP => dGMP. dGTP + H2O <=> dGMP + Diphosphate (R01855, EC 3.6.1.-). Catalysed by XTP/dITP diphosphohydrolase: O77CONTIG1_04818.
dGMP <=> Deoxyguanosine. dGMP + H2O <=> Deoxyguanosine + Orthophosphate (R01968, EC 3.1.3.5). Catalysed by 5'/3'-nucleotidase: surE_1, surE_2; 5'-nucleotidase / UDP-sugar diphosphatase: yfkN.
dGMP <=> dGDP. ATP + dGMP <=> ADP + dGDP (R02090, EC 2.7.4.8). Catalysed by guanylate kinase: gmk.
N6-Succino-2-amino-2'-deoxyadenylate => dZMP. N6-Succino-2-amino-2'-deoxyadenylate <=> dZMP + Fumarate (R12851, EC 4.3.2.2). Catalysed by adenylosuccinate lyase: purB.
dZMP => dZDP. dZMP + ATP <=> dZDP + ADP (R12852, EC 2.7.4.8). Catalysed by guanylate kinase: gmk.
dZDP => dZTP. dZDP + ATP <=> dZTP + ADP (R12853, EC 2.7.4.6). Catalysed by nucleoside-diphosphate kinase: ndk.
GTP => Guanosine 3'-diphosphate 5'-triphosphate. ATP + GTP <=> AMP + Guanosine 3'-diphosphate 5'-triphosphate (R00429, EC 2.7.6.5). Catalysed by GTP diphosphokinase / guanosine-3',5'-bis(diphosphate) 3'-diphosphatase: relA (O77CONTIG1_01183), rsh_1 (O77CONTIG1_02121).
Guanosine 3'-diphosphate 5'-triphosphate <=> Guanosine 3',5'-bis(diphosphate). Guanosine 3'-diphosphate 5'-triphosphate + H2O <=> Guanosine 3',5'-bis(diphosphate) + Orthophosphate (R03409, EC 3.6.1.11, 3.6.1.40). Catalysed by exopolyphosphatase / guanosine-5'-triphosphate,3'-diphosphate pyrophosphatase: ppx (O77CONTIG1_02256).
Guanosine 3',5'-bis(diphosphate) <=> GDP. Guanosine 3',5'-bis(diphosphate) + H2O <=> GDP + Diphosphate (R00336, EC 3.1.7.2). Catalysed by GTP diphosphokinase / guanosine-3',5'-bis(diphosphate) 3'-diphosphatase: relA, rsh_1.
GTP => 3',5'-Cyclic GMP. GTP <=> 3',5'-Cyclic GMP + Diphosphate (R00434, EC 4.6.1.1). Catalysed by adenylate cyclase: cyaA_1, cyaA_2, cyaA_3, cyaB, cya_7, cyaA_4, cya_16, cyaA_6.
GTP => P1,P4-Bis(5'-guanosyl) tetraphosphate. P1,P4-Bis(5'-guanosyl) tetraphosphate + H2O <=> GTP + GMP (R01232, EC 3.6.1.17). Catalysed by bis(5'-nucleosidyl)-tetraphosphatase: mutT4.
GTP => dGTP. dGTP + Thioredoxin disulfide + H2O <=> GTP + Thioredoxin (R02020, EC 1.17.4.2). Catalysed by ribonucleotide reductase, class II: rtpR.
IDP <=> ITP. ATP + IDP <=> ADP + ITP (R00722, EC 2.7.4.6). Catalysed by nucleoside-diphosphate kinase: ndk.
ITP => IMP. ITP + H2O <=> IMP + Diphosphate (R00720, EC 3.6.1.66). Catalysed by XTP/dITP diphosphohydrolase: O77CONTIG1_04818.
ADP-ribose => D-Ribose 5-phosphate. ADP-ribose + H2O <=> AMP + D-Ribose 5-phosphate (R01054, EC 3.6.1.13, 3.6.1.-). Catalysed by ADP-ribose diphosphatase: nudF_2 (O77CONTIG1_02782).
alpha-D-Ribose 1-phosphate <=> D-Ribose 5-phosphate (R01057, EC 5.4.2.2). Catalysed by phosphoglucomutase: pgm (O77CONTIG1_04851).
P1,P4-Bis(5'-xanthosyl) tetraphosphate => XTP. P1,P4-Bis(5'-xanthosyl) tetraphosphate + H2O <=> XTP + Xanthosine 5'-phosphate (R02805, EC 3.6.1.17). Catalysed by bis(5'-nucleosidyl)-tetraphosphatase: mutT4.
XTP => Xanthosine 5'-phosphate. XTP + H2O <=> Xanthosine 5'-phosphate + Diphosphate (R02720, EC 3.6.1.66). Catalysed by XTP/dITP diphosphohydrolase: O77CONTIG1_04818.
dIDP <=> dITP. ATP + dIDP <=> ADP + dITP (R03530, EC 2.7.4.6). Catalysed by nucleoside-diphosphate kinase: ndk.
dITP => 2'-Deoxyinosine 5'-phosphate. dITP + H2O <=> 2'-Deoxyinosine 5'-phosphate + Diphosphate (R03531, EC 3.6.1.66). Catalysed by XTP/dITP diphosphohydrolase: O77CONTIG1_04818.
3'-AMP => Adenosine. 3'-AMP + H2O <=> Adenosine + Orthophosphate (R01562, EC 3.1.3.6). Catalysed by 5'/3'-nucleotidase: surE_1, surE_2.
Guanosine 3'-phosphate => Guanosine. Guanosine 3'-phosphate + H2O <=> Guanosine + Orthophosphate (R02148, EC 3.1.3.6). Catalysed by 5'/3'-nucleotidase: surE_1, surE_2.
Sulfate => Adenylyl sulfate. ATP + Sulfate <=> Diphosphate + Adenylyl sulfate (R00529, EC 2.7.7.4). Catalysed by sulfate adenylyltransferase: sat (O77CONTIG1_02234).
Adenylyl sulfate => 3'-Phosphoadenylyl sulfate. ATP + Adenylyl sulfate <=> ADP + 3'-Phosphoadenylyl sulfate (R00509, EC 2.7.1.25). Catalysed by adenylylsulfate kinase: sat_cysC (O77CONTIG1_03668).

## Other genes on the map
O77CONTIG1_00475: CYTH domain protein
O77CONTIG1_01957: guanylate kinase
O77CONTIG1_02402: CHASE2 domain protein

This pathway is Purine metabolism - Leptolyngbya sp. O-77.
KEGG pathway let00230
Class: Metabolism > Nucleotide metabolism

## Modules complete in this genome
De novo purine biosynthesis, PRPP + glutamine => IMP (M00048)
Adenine ribonucleotide biosynthesis, IMP => ADP,ATP (M00049)
Guanine ribonucleotide biosynthesis, IMP => GDP,GTP (M00050)
PRPP biosynthesis, ribose-5P => PRPP (M00005)
Guanine ribonucleotide degradation, GMP => Urate (M00959)
Adenine ribonucleotide degradation, AMP => Urate (M00958)
